Cardiolipin Biosynthesis CL(i-13:0/16:0/17:0/25:0) (SMP0235416)

Organism: Homo sapiens
Category: Metabolite Pathway / Metabolic

Description
Cardiolipin (CL) is an important component of the inner mitochondrial membrane where it constitutes about 20% of the total lipid composition. It is essential for the optimal function of numerous enzymes that are involved in mitochondrial energy metabolism (Wikipedia). Cardiolipin biosynthesis occurs mainly in the mitochondria, but there also exists an alternative synthesis route for CDP-diacylglycerol that takes place in the endoplasmic reticulum. This second route may supplement this pathway. All membrane-localized enzymes are coloured dark green in the image. First, dihydroxyacetone phosphate (or glycerone phosphate) from glycolysis is used by the cytosolic enzyme glycerol-3-phosphate dehydrogenase [NAD(+)] to synthesize sn-glycerol 3-phosphate. Second, the mitochondrial outer membrane enzyme glycerol-3-phosphate acyltransferase esterifies an acyl-group to the sn-1 position of sn-glycerol 3-phosphate to form 1-acyl-sn-glycerol 3-phosphate (lysophosphatidic acid or LPA). Third, the enzyme 1-acyl-sn-glycerol-3-phosphate acyltransferase converts LPA into phosphatidic acid (PA or 1,2-diacyl-sn-glycerol 3-phosphate) by esterifying an acyl-group to the sn-2 position of the glycerol backbone. PA is then transferred to the inner mitochondrial membrane to continue cardiolipin synthesis. Fourth, magnesium-dependent phosphatidate cytidylyltransferase catalyzes the conversion of PA into CDP-diacylglycerol. Fifth, CDP-diacylglycerol--glycerol-3-phosphate 3-phosphatidyltransferase synthesizes phosphatidylglycerophosphate (PGP). Sixth, phosphatidylglycerophosphatase and protein-tyrosine phosphatase dephosphorylates PGP to form phosphatidylglycerol (PG). Last, cardiolipin synthase catalyzes the synthesis of cardiolipin by transferring a phosphatidyl group from a second CDP-diacylglycerol to PG. It requires a divalent metal cation cofactor.

Reactions among these elements
1. Dihydroxyacetone phosphate + NADH => Glycerol 3-phosphate + NAD; catalysed by Glycerol-3-phosphate dehydrogenase [NAD(+)], cytoplasmic (GPD1)
2. Isotridecanoyl-CoA + Glycerol 3-phosphate => Coenzyme A + LysoPA(i-13:0/0:0); catalysed by Glycerol-3-phosphate acyltransferase (GPAM)

Proteins
Glycerol-3-phosphate dehydrogenase [NAD(+)], cytoplasmic (GPD1, P21695); 1-Acyl-sn-glycerol-3-phosphate acyltransferase epsilon (AGPAT5, Q9NUQ2); Phosphatidate cytidylyltransferase 2 (CDS2, O95674); CDP-diacylglycerol--glycerol-3-phosphate 3-phosphatidyltransferase, mitochondrial (PGS1, Q32NB8); Phosphatidylglycerophosphatase and protein-tyrosine phosphatase 1 (PTPMT1, Q8WUK0); Cardiolipin synthase (CRLS1, Q9UJA2); Glycerol-3-phosphate acyltransferase

Genes in the diagram
GPAM

Metabolites
Coenzyme A; Cytidine monophosphate; Cytidine triphosphate; Dihydroxyacetone phosphate; Glycerol 3-phosphate; Hydrogen Ion; Isotridecanoyl-CoA; LysoPA(i-13:0/0:0); NAD; NADH; PG(16:0/16:0); Phosphate; Pyrophosphate; Water

References
PMID 16678169, PMID 21173190, PMID 22409430, PMID 16460752, PMID 24549054, PMID 7772607, PMID 14702039, PMID 17974005